Cardiolipin Biosynthesis CL(i-16:0/17:0/23:0/25:0) (PW239646)

Organism: Homo sapiens
Category: Metabolic

Reactions among these elements:
1. Dihydroxyacetone phosphate + NADH => Glycerol 3-phosphate + NAD; enzyme: Glycerol-3-phosphate dehydrogenase [NAD(+)], cytoplasmic (GPD1)

Proteins:
Glycerol-3-phosphate dehydrogenase [NAD(+)], cytoplasmic (GPD1, P21695); 1-Acyl-sn-glycerol-3-phosphate acyltransferase epsilon (AGPAT5, Q9NUQ2); Phosphatidate cytidylyltransferase 2 (CDS2, O95674); CDP-diacylglycerol--glycerol-3-phosphate 3-phosphatidyltransferase, mitochondrial (PGS1, Q32NB8); Phosphatidylglycerophosphatase and protein-tyrosine phosphatase 1 (PTPMT1, Q8WUK0); Cardiolipin synthase (CRLS1, Q9UJA2); Glycerol-3-phosphate acyltransferase

Genes in the diagram:
GPAM

Metabolites:
Coenzyme A; Cytidine monophosphate; Cytidine triphosphate; Dihydroxyacetone phosphate; Glycerol 3-phosphate; Heptadecanoyl-CoA; Hydrogen Ion; Isohexadecanoyl-CoA; NAD; NADH; PG(16:0/16:0); Phosphate; Pyrophosphate; Water

Summary:
Cardiolipin (CL) is an important component of the inner mitochondrial membrane where it constitutes about 20% of the total lipid composition. It is essential for the optimal function of numerous enzymes that are involved in mitochondrial energy metabolism (Wikipedia). Cardiolipin biosynthesis occurs mainly in the mitochondria, but there also exists an alternative synthesis route for CDP-diacylglycerol that takes place in the endoplasmic reticulum. This second route may supplement this pathway. All membrane-localized enzymes are coloured dark green in the image. First, dihydroxyacetone phosphate (or glycerone phosphate) from glycolysis is used by the cytosolic enzyme glycerol-3-phosphate dehydrogenase [NAD(+)] to synthesize sn-glycerol 3-phosphate. Second, the mitochondrial outer membrane enzyme glycerol-3-phosphate acyltransferase esterifies an acyl-group to the sn-1 position of sn-glycerol 3-phosphate to form 1-acyl-sn-glycerol 3-phosphate (lysophosphatidic acid or LPA). Third, the enzyme 1-acyl-sn-glycerol-3-phosphate acyltransferase converts LPA into phosphatidic acid (PA or 1,2-diacyl-sn-glycerol 3-phosphate) by esterifying an acyl-group to the sn-2 position of the glycerol backbone. PA is then transferred to the inner mitochondrial membrane to continue cardiolipin synthesis. Fourth, magnesium-dependent phosphatidate cytidylyltransferase catalyzes the conversion of PA into CDP-diacylglycerol. Fifth, CDP-diacylglycerol--glycerol-3-phosphate 3-phosphatidyltransferase synthesizes phosphatidylglycerophosphate (PGP). Sixth, phosphatidylglycerophosphatase and protein-tyrosine phosphatase dephosphorylates PGP to form phosphatidylglycerol (PG). Last, cardiolipin synthase catalyzes the synthesis of cardiolipin by transferring a phosphatidyl group from a second CDP-diacylglycerol to PG. It requires a divalent metal cation cofactor.

References:
PMID 16678169, PMID 21173190, PMID 22409430, PMID 16460752